One subsystem of Latilactobacillus_curvatus_ELA204100__testmultiplegenomes.RAST.fbamodel (TheMEMOLab/SalmonMicrobialGenomeAtlas_SMGA), a genome-scale metabolic model of Latilactobacillus curvatus: 3 reactions and 2 genes.
The model file names no subsystems; reactions are grouped by the subsystem or pathway that their identifiers have in BiGG, VMH, KEGG or MetaCyc, so a group may be only a fragment of its pathway.

reaction | equation | compartment | EC | gene rule | PMID
Sedoheptulose 1,7-bisphosphate D-glyceraldehyde-3-phosphate-lyase | Sedoheptulose 1,7-bisphosphate ⇌ Glycerone-phosphate + D-Erythrose4-phosphate | cytosol_0 | 4.1.2.-, 4.1.2.13 | Latilactobacillus_curvatus_ELA204100__testmultiplegenomes.RAST.CDS.74 | -
D fructose 6 phosphate D erythrose 4 phosphate lyase adding phosphate acetyl phosphate forming | Phosphate + D-fructose-6-phosphate ⇌ H2O + Acetylphosphate + D-Erythrose4-phosphate | cytosol_0 | 4.1.2.22 | Latilactobacillus_curvatus_ELA204100__testmultiplegenomes.RAST.CDS.1206 | -
Sedoheptulose 1,7-bisphosphate 1-phosphohydrolase | H2O + Sedoheptulose 1,7-bisphosphate → Phosphate + Sedoheptulose7-phosphate | cytosol_0 | 3.1.3.11, 3.1.3.37 | unknown gene | -

Genes: Latilactobacillus_curvatus_ELA204100__testmultiplegenomes.RAST.CDS.74, Latilactobacillus_curvatus_ELA204100__testmultiplegenomes.RAST.CDS.1206

Subsystem: Carbon fixation in photosynthetic organisms